Glyoxylate and dicarboxylate metabolism in Plasmodium cynomolgi strain B
Subsystem of Plasmodium cynomolgi strain B_GCF_000321355.1.seed (wupeng1998/PEAR), a genome-scale metabolic model of Plasmodium cynomolgi strain B. It holds 4 reactions.
The model file names no subsystems; reactions are grouped by the subsystem or pathway that their identifiers have in BiGG, VMH, KEGG or MetaCyc, so a group may be only a fragment of its pathway.

reaction | equation | compartment | EC | gene rule | PMID
rxn00512_c0: Glycolate:NAD+ oxidoreductase | Glycolate + NAD → NADH + Glyoxalate + H+ | cytosol | 1.1.1.26, 1.1.1.29, 1.1.99.14 | - | -
rxn00336_c0: isocitrate glyoxylate-lyase (succinate-forming) | Succinate + Glyoxalate → Isocitrate | cytosol | 4.1.3.1 | - | -
rxn00010_c0: glyoxylate carboxy-lyase (dimerizing; tartronate-semialdehyde-forming) | 2 Glyoxalate + H+ → CO2 + Tartronate semialdehyde | cytosol | 4.1.1.47 | - | -
rxn01015_c0: hydroxypyruvate aldose-ketose-isomerase | Tartronate semialdehyde → Hydroxypyruvate | cytosol | 5.3.1.22 | - | -